One subsystem of KBase model GCF_000747315.1, a genome-scale metabolic model of Corynebacterium ureicelerivorans: 13 reactions and 11 genes.
The model file names no subsystems; reactions are grouped by the subsystem or pathway that their identifiers have in BiGG, VMH, KEGG or MetaCyc, so a group may be only a fragment of its pathway.

1. chorismate:L-glutamine aminotransferase, EC 2.6.1.85
   L-Glutamine + Chorismate <-> L-Glutamate + ADC  (cytosol)
   Genes: CUREI_RS07495 or CUREI_RS11005 or CUREI_RS07495

2. 7,8-dihydropteroate:L-glutamate ligase (ADP-forming), EC 6.3.2.12, 6.3.2.17
   ATP + L-Glutamate + Dihydropteroate -> ADP + Phosphate + H+ + Dihydrofolate  (cytosol)
   Genes: CUREI_RS08660

3. Tetrahydrofolate:L-glutamate gamma-ligase (ADP-forming), EC 6.3.2.17
   ATP + L-Glutamate + Tetrahydrofolate -> ADP + Phosphate + H+ + THF-L-glutamate  (cytosol)
   Genes: CUREI_RS08660

4. 4-amino-4-deoxychorismate pyruvate-lyase, EC 4.1.3.38
   ADC -> Pyruvate + H+ + ABEE  (cytosol)
   Genes: CUREI_RS07500 and CUREI_RS09300

5. 2-amino-4-hydroxy-6-hydroxymethyl-7,8-dihydropteridine-diphosphate:4-aminobenzoate 2-amino-4-hydroxydihydropteridine-6-methenyltransferase, EC 2.5.1.15
   ABEE + 2-Amino-4-hydroxy-6-hydroxymethyl-7-8-dihydropteridinediphosphate -> PPi + H+ + Dihydropteroate  (cytosol)
   Genes: CUREI_RS09580

6. 2-amino-4-hydroxy-6-hydroxymethyl-7,8-dihydropteridine:4-aminobenzoate 2-amino-4-hydroxydihydropteridine-6-methenyltransferase, EC 2.5.1.15
   ABEE + 6-hydroxymethyl dihydropterin <-> H2O + Dihydropteroate  (cytosol)
   Genes: CUREI_RS09580

7. GTP 8,9-hydrolase, EC 3.5.4.16
   H2O + GTP -> Formamidopyrimidine nucleoside triphosphate  (cytosol)
   Genes: CUREI_RS09585

8. formamidopyrimidine nucleoside triphosphate amidohydrolase, EC 3.5.4.16
   H2O + Formamidopyrimidine nucleoside triphosphate <-> Formate + H+ + 2,5-Diaminopyrimidine nucleoside triphosphate  (cytosol)
   Genes: CUREI_RS09585

9. 2,5-Diaminopyrimidine nucleoside triphosphate mutase, EC 3.5.4.16
   2,5-Diaminopyrimidine nucleoside triphosphate <-> 2,5-Diamino-6-(5'-triphosphoryl-3',4'-trihydroxy-2'-oxopentyl)- amino-4-oxopyrimidine  (cytosol)
   Genes: CUREI_RS09585

10. 2-Amino-4-hydroxy-6-(erythro-1,2,3-trihydroxypropyl) dihydropteridine triphosphate hydrolase, EC 3.5.4.16
   2,5-Diamino-6-(5'-triphosphoryl-3',4'-trihydroxy-2'-oxopentyl)- amino-4-oxopyrimidine -> H2O + 7,8-Dihydroneopterin 3'-triphosphate  (cytosol)
   Genes: CUREI_RS09585

11. 2-Amino-4-hydroxy-6-(erythro-1,2,3-trihydroxypropyl) dihydropteridine triphosphate phosphohydrolase (alkaline optimum), EC 3.1.3.1
   3 H2O + 7,8-Dihydroneopterin 3'-triphosphate -> 3 Phosphate + 3 H+ + Dihydroneopterin  (cytosol)
   Genes: CUREI_RS00675 and CUREI_RS07615

12. 2-amino-4-hydroxy-6-(D-erythro-1,2,3-trihydroxypropyl)-7,8-dihydropteridine glycolaldehyde-lyase, EC 4.1.2.25
   Dihydroneopterin <-> Glycolaldehyde + 6-hydroxymethyl dihydropterin  (cytosol)
   Genes: CUREI_RS09575

13. ATP:2-amino-4-hydroxy-6-hydroxymethyl-7,8-dihydropteridine 6'-pyrophosphotransferase, EC 2.7.6.3
   ATP + 6-hydroxymethyl dihydropterin <-> AMP + H+ + 2-Amino-4-hydroxy-6-hydroxymethyl-7-8-dihydropteridinediphosphate  (cytosol)
   Genes: CUREI_RS09570

Genes: CUREI_RS09580, CUREI_RS09575, CUREI_RS09585, CUREI_RS09570, CUREI_RS00675, CUREI_RS07615, CUREI_RS07500, CUREI_RS09300, CUREI_RS07495, CUREI_RS11005, CUREI_RS08660

Subsystem: Folate biosynthesis